Cationic antimicrobial peptide (CAMP) resistance - Bibersteinia trehalosi USDA-ARS-USMARC-190
KEGG pathway btra01503
Organism: Bibersteinia trehalosi USDA-ARS-USMARC-190 (Prokaryotes > Bacteria > other Gammaproteobacteria > Bibersteinia)
The steps and any description are KEGG's general ones. This genome's genes are matched to them by orthology.
Class: Human Diseases > Drug resistance: antimicrobial

## Interactions and regulation (reference wiring, genes placed by orthology)
- Key: -> activation, -| inhibition, => induced expression, =| repressed expression, --- binding, -+- dissociation, ..> indirect effect, -/- lost interaction, ... state change.
- F544_12190 [sapA] --- F544_12180 [sapB]
- F544_13140 [cpxA] -> F544_13130 [cpxR]
- F544_13130 [cpxR] => F544_16420 [amiABC]; F544_22730 [dsbA]/F544_3320 [dsbA]
- F544_12160 [sapD] --- F544_12180 [sapB]
- F544_8000 [sapF] --- F544_12170 [sapC]
- F544_11940 [acrA] --- F544_11930 [acrB]
- F544_14880 [lpxA] -> KDO2-lipid A

## Genes
- F544_12190: Peptide transport periplasmic protein SapA [K19226]
- F544_12180: Peptide transport system permease protein SapB [K19227]
- F544_12170: Binding-protein-dependent transport system inner membrane component [K19228]
- F544_12160: Peptide transport system ATP-binding protein SapD [K19229]
- F544_8000: Peptide transport system ATP-binding protein SapF [K19230]
- F544_13140: Two-component sensor protein/signal transduction histidine kinase [K07640; EC 2.7.13.3]
- F544_13130: Transcriptional regulatory protein CpxR [K07662]
- F544_16420: N-acetylmuramoyl-L-alanine amidase [K01448; EC 3.5.1.28]
- F544_22730: Thiol disulfide oxidoreductase [K03673; EC 1.8.4.15]
- F544_3320: Thiol:disulfide interchange protein DsbA [K03673; EC 1.8.4.15]
- F544_11940: Membrane-fusion protein [K03585]
- F544_11930: Acriflavine resistance protein [K18138]
- F544_14880: Acyl-[acyl-carrier-protein]--UDP-N-acetylglucosamine O-acyltransferase [K00677; EC 2.3.1.129]
